Pathway: Naphthalene degradation - Enterobacter sp. DSM 30060
KEGG pathway ens00626
Organism: Enterobacter sp. DSM 30060 (Prokaryotes > Bacteria > Enterobacteria > Enterobacter)
The steps and any description are KEGG's general ones. This genome's genes are matched to them by orthology.
Class: Metabolism > Xenobiotics biodegradation and metabolism

[Reactions]
* 1-Hydroxymethylnaphthalene => 1-Naphthaldehyde. 1-Hydroxymethylnaphthalene + NAD+ <=> 1-Naphthaldehyde + NADH + H+ (R06917, EC 1.1.1.1). Catalysed by alcohol dehydrogenase: fucO (HWQ15_07720); S-(hydroxymethyl)glutathione dehydrogenase / alcohol dehydrogenase: HWQ15_19215; acetaldehyde dehydrogenase / alcohol dehydrogenase: adhE (HWQ15_21055); alcohol dehydrogenase, propanol-preferring: adhP (HWQ15_19855).
* (2-Naphthyl)methanol => 2-Naphthaldehyde. (2-Naphthyl)methanol + NAD+ <=> 2-Naphthaldehyde + NADH + H+ (R06927, EC 1.1.1.1). Catalysed by alcohol dehydrogenase: fucO; S-(hydroxymethyl)glutathione dehydrogenase / alcohol dehydrogenase: HWQ15_19215; acetaldehyde dehydrogenase / alcohol dehydrogenase: adhE; alcohol dehydrogenase, propanol-preferring: adhP.
